odd iso-branched-chain fatty acid biosynthesis in an organism or community that the file does not name
Subsystem of BY (cumbof/muODE), a genome-scale metabolic model of an organism or community that the file does not name. It holds 90 reactions and 17 genes.

- 2-Oxoglutarate + L-Leucine <-> L-Glutamate + 4MOP in the cytosol. L-Leucine:2-oxoglutarate aminotransferase (EC 2.6.1.42), encoded by CM170637_1_239. KEGG R01090; MetaNetX MNXR96229.
- 2-Oxoglutarate + L-Valine <-> L-Glutamate + 3-Methyl-2-oxobutanoate in the cytosol. L-Valine:2-oxoglutarate aminotransferase (EC 2.6.1.42), encoded by CM170637_1_239. KEGG R01214; MetaNetX MNXR96230.
- 2-Oxoglutarate + L-Isoleucine <-> L-Glutamate + 3MOP in the cytosol. L-Isoleucine:2-oxoglutarate aminotransferase (EC 2.6.1.42), encoded by CM170637_1_239. KEGG R02199; MetaNetX MNXR96228.
- NAD + CoA + 3MOP -> CO2 + NADH + 2-Methylbutyryl-CoA in the cytosol. (S)-3-methyl-2-oxopentanoate:NAD+ 2-oxidoreductase (CoA-methylbutanoylating) (EC 1.2.1.25), encoded by CM170637_1_1885 or CM170637_1_1886. MetaNetX MNXR102174.
- NAD + CoA + 3-Methyl-2-oxobutanoate -> CO2 + NADH + Isobutyryl-CoA in the cytosol. 3-methyl-2-oxobutanoate:NAD+ oxidoreductase (CoA-mehtylpropanoylating) (EC 1.2.1.25), encoded by CM170637_1_1885 or CM170637_1_1886. KEGG R01210; MetaNetX MNXR102173.
- NAD + CoA + 4MOP -> CO2 + NADH + Isovaleryl-CoA in the cytosol. 4-methyl-2-oxopentanoate:NAD+ oxidoreductase (CoA-mehtylpropanoylating) (EC 1.2.1.25), encoded by CM170637_1_1885 or CM170637_1_1886. KEGG R01651; MetaNetX MNXR102172.
- H+ + NADH + (2E)-Dodecenoyl-[acp] -> NAD + Dodecanoyl-ACP in the cytosol. Dodecanoyl-[acyl-carrier protein]:malonyl-CoA C-acyltransferase(decarboxylating, oxoacyl- and enoyl-reducing) (EC 2.3.1.85, 2.3.1.86), encoded by CM170637_1_1482 or CM170637_1_17 or CM170637_1_645. KEGG R04724; MetaNetX MNXR109080.
- H+ + Dodecanoyl-ACP + Malonyl-acyl-carrierprotein- -> CO2 + 3-oxotetradecanoyl-acp + ACP in the cytosol. dodecanoyl-[acyl-carrier-protein]:malonyl-[acyl-carrier-protein] C-acyltransferase (decarboxylating) (EC 2.3.1.85, 2.3.1.86), encoded by CM170637_1_1482 or CM170637_1_17 or CM170637_1_2130 or CM170637_1_2956 or CM170637_1_309 or CM170637_1_3435 or CM170637_1_645 or CM170637_1_809. KEGG R04726; MetaNetX MNXR109082.
- NADP + HMA <-> H+ + NADPH + 3-oxotetradecanoyl-acp in the cytosol. (3R)-3-Hydroxytetradecanoyl-[acyl-carrier-protein]:NADP+ oxidoreductase (EC 2.3.1.85, 2.3.1.86), encoded by CM170637_1_1482 or CM170637_1_17 or CM170637_1_1817 or CM170637_1_3431 or CM170637_1_645. KEGG R04566; MetaNetX MNXR94944.
- H2O + Dodecanoyl-ACP -> H+ + ACP + ddca in the cytosol. Dodecanoyl-[acyl-carrier-protein] hydrolase (EC 3.1.2.21), encoded by CM170637_1_2975 or CM170637_1_4089. KEGG R04014; MetaNetX MNXR108591.
- (R)-3-Hydroxybutanoyl-[acyl-carrier protein] -> H2O + But-2-enoyl-[acyl-carrier protein] in the cytosol. (3R)-3-Hydroxybutanoyl-[acyl-carrier-protein] hydro-lyase (EC 4.2.1.59), encoded by CM170637_1_2325. KEGG R04428; MetaNetX MNXR94886.
- H+ + NADH + But-2-enoyl-[acyl-carrier protein] -> NAD + Butyryl-ACP in the cytosol. Butyryl-[acyl-carrier protein]:malonyl-CoA C-acyltransferase(decarboxylating, oxoacyl- and enoyl-reducing) (EC 2.3.1.85, 2.3.1.86), encoded by CM170637_1_1482 or CM170637_1_17 or CM170637_1_645. KEGG R04429; MetaNetX MNXR108883.
- H+ + Butyryl-ACP + Malonyl-acyl-carrierprotein- -> CO2 + 3-Oxohexanoyl-[acp] + ACP in the cytosol. butyryl-[acyl-carrier protein]:malonyl-[acyl-carrier-protein] C-acyltransferase (decarboxylating) (EC 2.3.1.85, 2.3.1.86), encoded by CM170637_1_1482 or CM170637_1_17 or CM170637_1_2130 or CM170637_1_2956 or CM170637_1_309 or CM170637_1_3435 or CM170637_1_645 or CM170637_1_809. KEGG R04952; MetaNetX MNXR109245.
- NADP + D-3-Hydroxyhexanoyl-[acp] <-> H+ + NADPH + 3-Oxohexanoyl-[acp] in the cytosol. (3R)-3-Hydroxyhexanoyl-[acyl-carrier-protein]:NADP+ oxidoreductase (EC 2.3.1.85, 2.3.1.86), encoded by CM170637_1_1482 or CM170637_1_17 or CM170637_1_1817 or CM170637_1_3431 or CM170637_1_645. KEGG R04953; MetaNetX MNXR94952.
- H+ + NADPH + But-2-enoyl-[acyl-carrier protein] -> NADP + Butyryl-ACP in the cytosol. Butyryl-[acyl-carrier protein]:malonyl-CoA C-acyltransferase(decarboxylating, oxoacyl- and enoyl-reducing and thioester-hydrolysing) (EC 1.3.1.10, 1.3.1.104, 1.3.1.39), encoded by CM170637_1_3386. KEGG R04430; MetaNetX MNXR108884.
- (R)-3-Hydroxyacyl-[acyl-carrier protein] <-> H2O + But-2-enoyl-[acyl-carrier protein] in the cytosol. 3-hydroxyacyl-[acyl-carrier-protein] dehydratase (n-C4:0) (EC 4.2.1.59), encoded by CM170637_1_2325.
- D-3-Hydroxyhexanoyl-[acp] <-> H2O + (2E)-Hexenoyl-[acp] in the cytosol. (3R)-3-Hydroxybutanoyl-[acyl-carrier-protein] hydro-lyase (EC 2.3.1.85, 2.3.1.86), encoded by CM170637_1_1482 or CM170637_1_17 or CM170637_1_2325 or CM170637_1_645. KEGG R04954; MetaNetX MNXR94887.
- H+ + NADH + (2E)-Hexenoyl-[acp] -> NAD + Hexanoyl-ACP in the cytosol. Hexanoyl-[acyl-carrier protein]:malonyl-CoA C-acyltransferase(decarboxylating, oxoacyl- and enoyl-reducing) (EC 2.3.1.85, 2.3.1.86), encoded by CM170637_1_1482 or CM170637_1_17 or CM170637_1_645. KEGG R04955; MetaNetX MNXR109246.
- H+ + Hexanoyl-ACP + Malonyl-acyl-carrierprotein- -> CO2 + 3-oxooctanoyl-acp + ACP in the cytosol. hexanoyl-[acyl-carrier protein]:malonyl-[acyl-carrier-protein] C-acyltransferase (decarboxylating) (EC 2.3.1.85, 2.3.1.86), encoded by CM170637_1_1482 or CM170637_1_17 or CM170637_1_2130 or CM170637_1_2956 or CM170637_1_309 or CM170637_1_3435 or CM170637_1_645 or CM170637_1_809. KEGG R04957; MetaNetX MNXR109248.
- NADP + (R)-3-Hydroxyoctanoyl-[acyl-carrier protein] <-> H+ + NADPH + 3-oxooctanoyl-acp in the cytosol. (3R)-3-Hydroxyoctanoyl-[acyl-carrier-protein]:NADP+ oxidoreductase (EC 2.3.1.85, 2.3.1.86), encoded by CM170637_1_1482 or CM170637_1_17 or CM170637_1_1817 or CM170637_1_3431 or CM170637_1_645. KEGG R04536; MetaNetX MNXR94953.
- H+ + NADPH + (2E)-Hexenoyl-[acp] -> NADP + Hexanoyl-ACP in the cytosol. Hexanoyl-[acyl-carrier protein]:oxoacyl- and enoyl-reducing and thioester-hydrolysing) (EC 2.3.1.85, 2.3.1.86), encoded by CM170637_1_1482 or CM170637_1_17 or CM170637_1_3386 or CM170637_1_645. KEGG R04956; MetaNetX MNXR109247.
- R-3-hydroxypalmitoyl-acyl-carrierprotein- <-> H2O + (2E)-Hexadecenoyl-[acp] in the cytosol. (3R)-3-Hydroxypalmitoyl-[acyl-carrier-protein] hydro-lyase (EC 2.3.1.85, 2.3.1.86), encoded by CM170637_1_1482 or CM170637_1_17 or CM170637_1_2325 or CM170637_1_645. KEGG R04544; MetaNetX MNXR94881.
- H+ + NADH + (2E)-Hexadecenoyl-[acp] -> NAD + hexadecanoyl-acp in the cytosol. Hexadecanoyl-[acyl-carrier protein]:malonyl-CoA C-acyltransferase(decarboxylating, oxoacyl- and enoyl-reducing) (EC 2.3.1.85, 2.3.1.86), encoded by CM170637_1_1482 or CM170637_1_17 or CM170637_1_645. KEGG R04969; MetaNetX MNXR109258.
- H+ + NADPH + (2E)-Hexadecenoyl-[acp] -> NADP + hexadecanoyl-acp in the cytosol. Hexadecanoyl-[acyl-carrier protein:malonyl-CoA C-acyltransferase(decarboxylating, oxoacyl- and enoyl-reducing and thioester-hydrolysing) (EC 2.3.1.85, 2.3.1.86), encoded by CM170637_1_1482 or CM170637_1_17 or CM170637_1_3386 or CM170637_1_645. KEGG R04970; MetaNetX MNXR109259.
- H+ + NADH + (2E)-Hexadecenoyl-[acp] -> NAD + Palmitoyl-ACP in the cytosol. trans hexadecenoyl-[acp] reductase (EC 1.3.1.9), no gene assigned.
- H+ + NADPH + (2E)-Hexadecenoyl-[acp] <-> NADP + Palmitoyl-ACP in the cytosol. trans hexadecenoyl-[acp] reductase (NADPH, B-specific) (EC 1.3.1.10, 1.3.1.104, 1.3.1.39), encoded by CM170637_1_3386.
- (R)-3-Hydroxyoctanoyl-[acyl-carrier protein] -> H2O + (2E)-Octenoyl-[acp] in the cytosol. (3R)-3-Hydroxybutanoyl-[acyl-carrier-protein] hydro-lyase (EC 2.3.1.85, 2.3.1.86), encoded by CM170637_1_1482 or CM170637_1_17 or CM170637_1_2325 or CM170637_1_645. KEGG R04537; MetaNetX MNXR94888.
- H+ + NADH + (2E)-Octenoyl-[acp] -> NAD + Octanoyl-ACP in the cytosol. Octanoyl-[acyl-carrier protein]:malonyl-CoA C-acyltransferase(decarboxylating, oxoacyl- and enoyl-reducing) (EC 2.3.1.85, 2.3.1.86), encoded by CM170637_1_1482 or CM170637_1_17 or CM170637_1_645. KEGG R04958; MetaNetX MNXR109249.
- H+ + Octanoyl-ACP + Malonyl-acyl-carrierprotein- -> CO2 + 3-oxodecanoyl-acp + ACP in the cytosol. Octanoyl-[acyl-carrier protein]:malonyl-[acyl-carrier-protein] C-acyltransferase (decarboxylating) (EC 2.3.1.85, 2.3.1.86), encoded by CM170637_1_1482 or CM170637_1_17 or CM170637_1_2130 or CM170637_1_2956 or CM170637_1_309 or CM170637_1_3435 or CM170637_1_645 or CM170637_1_809. KEGG R04960; MetaNetX MNXR109251.
- H+ + NADPH + 3-oxodecanoyl-acp -> NADP + (R)-3-Hydroxydecanoyl-[acyl-carrier protein] in the cytosol. (3R)-3-Hydroxydecanoyl-[acyl-carrier-protein]:NADP+ oxidoreductase (EC 2.3.1.85, 2.3.1.86), encoded by CM170637_1_1482 or CM170637_1_17 or CM170637_1_1817 or CM170637_1_3431 or CM170637_1_645. KEGG R04534; MetaNetX MNXR94941.
- (R)-3-Hydroxydecanoyl-[acyl-carrier protein] <-> H2O + (2E)-Decenoyl-[acp] in the cytosol. (3R)-3-Hydroxybutanoyl-[acyl-carrier-protein] hydro-lyase (EC 2.3.1.85, 2.3.1.86), encoded by CM170637_1_1482 or CM170637_1_17 or CM170637_1_2325 or CM170637_1_645. KEGG R04535; MetaNetX MNXR94876.
- H+ + NADH + (2E)-Decenoyl-[acp] -> NAD + Decanoyl-ACP in the cytosol. Decanoyl-[acyl-carrier protein]:malonyl-CoA C-acyltransferase(decarboxylating, oxoacyl- and enoyl-reducing) (EC 2.3.1.85, 2.3.1.86), encoded by CM170637_1_1482 or CM170637_1_17 or CM170637_1_645. KEGG R04961; MetaNetX MNXR109252.
- H+ + Decanoyl-ACP + Malonyl-acyl-carrierprotein- -> CO2 + 3-oxododecanoyl-acp + ACP in the cytosol. Decanoyl-[acyl-carrier protein]:malonyl-[acyl-carrier-protein] C-acyltransferase (decarboxylating) (EC 2.3.1.85, 2.3.1.86), encoded by CM170637_1_1482 or CM170637_1_17 or CM170637_1_2130 or CM170637_1_2956 or CM170637_1_309 or CM170637_1_3435 or CM170637_1_645 or CM170637_1_809. KEGG R04963; MetaNetX MNXR109254.
- NADP + D-3-Hydroxydodecanoyl-[acp] <-> H+ + NADPH + 3-oxododecanoyl-acp in the cytosol. (3R)-3-Hydroxydodecanoyl-[acyl-carrier-protein]:NADP+ oxidoreductase (EC 2.3.1.85, 2.3.1.86), encoded by CM170637_1_1482 or CM170637_1_17 or CM170637_1_1817 or CM170637_1_3431 or CM170637_1_645. KEGG R04964; MetaNetX MNXR94942.
- H2O + Decanoyl-ACP -> H+ + ACP + Decanoate in the cytosol. fatty-acyl-ACP hydrolase (EC 3.1.2.14), no gene assigned. KEGG R08158; MetaNetX MNXR111735.
- H+ + NADPH + (2E)-Decenoyl-[acp] -> NADP + Decanoyl-ACP in the cytosol. Decanoyl-[acyl-carrier protein]:malonyl-CoA C-acyltransferase(decarboxylating, oxoacyl- and enoyl-reducing and thioester-hydrolysing) (EC 2.3.1.85, 2.3.1.86), encoded by CM170637_1_1482 or CM170637_1_17 or CM170637_1_3386 or CM170637_1_645. KEGG R04962; MetaNetX MNXR109253.
- H2O + Octanoyl-ACP -> H+ + ACP + octanoate in the cytosol. fatty-acyl-ACP hydrolase (EC 3.1.2.14), no gene assigned. KEGG R08157; MetaNetX MNXR111734.
- H+ + NADPH + (2E)-Octenoyl-[acp] -> NADP + Octanoyl-ACP in the cytosol. Octanoyl-[acyl-carrier protein]:malonyl-CoA C-acyltransferase(decarboxylating, oxoacyl- and enoyl-reducing and thioester-hydrolysing) (EC 2.3.1.85, 2.3.1.86), encoded by CM170637_1_1482 or CM170637_1_17 or CM170637_1_3386 or CM170637_1_645. KEGG R04959; MetaNetX MNXR109250.
- HMA <-> H2O + (2E)-Tetradecenoyl-[acp] in the cytosol. (3R)-3-Hydroxypalmitoyl-[acyl-carrier-protein] hydro-lyase (EC 2.3.1.85, 2.3.1.86), encoded by CM170637_1_1482 or CM170637_1_17 or CM170637_1_2325 or CM170637_1_645. KEGG R04568; MetaNetX MNXR94879.
- H+ + NADH + (2E)-Tetradecenoyl-[acp] -> NAD + Myristoyl-ACP in the cytosol. Tetradecanoyl-[acyl-carrier protein]:malonyl-CoA C-acyltransferase(decarboxylating, oxoacyl- and enoyl-reducing) (EC 2.3.1.85, 2.3.1.86), encoded by CM170637_1_1482 or CM170637_1_17 or CM170637_1_645. KEGG R04966; MetaNetX MNXR109255.
- H+ + Myristoyl-ACP + Malonyl-acyl-carrierprotein- -> CO2 + 3-oxohexadecanoyl-acp + ACP in the cytosol. Tetradecanoyl-[acyl-carrier protein]:malonyl-[acyl-carrier-protein] C-acyltransferase (decarboxylating) (EC 2.3.1.85, 2.3.1.86), encoded by CM170637_1_1482 or CM170637_1_17 or CM170637_1_2130 or CM170637_1_2956 or CM170637_1_309 or CM170637_1_3435 or CM170637_1_645 or CM170637_1_809. KEGG R04968; MetaNetX MNXR109257.
- NADP + R-3-hydroxypalmitoyl-acyl-carrierprotein- <-> H+ + NADPH + 3-oxohexadecanoyl-acp in the cytosol. (3R)-3-Hydroxypalmitoyl-[acyl-carrier-protein]:NADP+ oxidoreductase (EC 2.3.1.85, 2.3.1.86), encoded by CM170637_1_1482 or CM170637_1_17 or CM170637_1_1817 or CM170637_1_3431 or CM170637_1_645. KEGG R04543; MetaNetX MNXR94946.
- H2O + Myristoyl-ACP -> H+ + ACP + Myristic acid in the cytosol. fatty-acyl-ACP hydrolase (EC 3.1.2.14), no gene assigned. KEGG R08159; MetaNetX MNXR111736.
- H+ + NADPH + (2E)-Tetradecenoyl-[acp] -> NADP + Myristoyl-ACP in the cytosol. Tetradecanoyl-[acyl-carrier protein]:malonyl-CoA C-acyltransferase(decarboxylating, oxoacyl- and enoyl-reducing and thioester-hydrolysing) (EC 2.3.1.85, 2.3.1.86), encoded by CM170637_1_1482 or CM170637_1_17 or CM170637_1_3386 or CM170637_1_645. KEGG R04967; MetaNetX MNXR109256.
- NADP + (R)-3-Hydroxybutanoyl-[acyl-carrier protein] <-> H+ + NADPH + Acetoacetyl-ACP in the cytosol. (3R)-3-Hydroxybutanoyl-[acyl-carrier protein]:NADP+ oxidoreductase (EC 2.3.1.85, 2.3.1.86), encoded by CM170637_1_1482 or CM170637_1_17 or CM170637_1_1817 or CM170637_1_3431 or CM170637_1_645. KEGG R04533; MetaNetX MNXR94951.
- H+ + Malonyl-acyl-carrierprotein- + Acetyl-ACP -> CO2 + Acetoacetyl-ACP + ACP in the cytosol. Acyl-[acyl-carrier-protein]:malonyl-[acyl-carrier-protein] C-acyltransferase (decarboxylating) (EC 2.3.1.85, 2.3.1.86), encoded by CM170637_1_1482 or CM170637_1_17 or CM170637_1_2130 or CM170637_1_2956 or CM170637_1_309 or CM170637_1_3435 or CM170637_1_645 or CM170637_1_809. KEGG R04355; MetaNetX MNXR100912.
- H+ + NADPH + (2E)-Dodecenoyl-[acp] -> NADP + Dodecanoyl-ACP in the cytosol. Dodecanoyl-[acyl-carrier protein]: malonyl-CoA C-acyltransferase(decarboxylating, oxoacyl- and enoyl-reducing and thioester-hydrolysing) (EC 2.3.1.85, 2.3.1.86), encoded by CM170637_1_1482 or CM170637_1_17 or CM170637_1_3386 or CM170637_1_645. KEGG R04725; MetaNetX MNXR109081.
- H+ + NADPH + 4-methyl-3-oxo-hexanoyl-ACP <-> NADP + 4-methyl-3-hydroxy-hexanoyl-ACP in the cytosol. 4-methyl-3-oxo-hexanoyl-ACP:NADP+ oxidoreductase (EC 1.1.1.100), encoded by CM170637_1_1817 or CM170637_1_3431.
- H+ + NADPH + 6-methyl-3-oxo-octanoyl-ACP <-> NADP + 6-methyl-3-hydroxy-octanoyl-ACP in the cytosol. 6-methyl-3-oxo-octanoyl-ACP:NADP+ oxidoreductase (EC 1.1.1.100), encoded by CM170637_1_1817 or CM170637_1_3431.
- H+ + NADPH + 8-methyl-3-oxo-decanoyl-ACP <-> NADP + 8-methyl-3-hydroxy-decanoyl-ACP in the cytosol. 8-methyl-3-oxo-decanoyl-ACP:NADP+ oxidoreductase (EC 1.1.1.100), encoded by CM170637_1_1817 or CM170637_1_3431.
- H+ + NADPH + 10-methyl-3-oxo-dodecanoyl-ACP <-> NADP + 10-methyl-3-hydroxy-dodecanoyl-ACP in the cytosol. 10-methyl-3-oxo-dodecanoyl-ACP:NADP+ oxidoreductase (EC 1.1.1.100), encoded by CM170637_1_1817 or CM170637_1_3431.
- H+ + NADPH + 12-methyl-3-oxo-tetra-decanoyl-ACP <-> NADP + 12-methyl-3-hydroxy-tetra-decanoyl-ACP in the cytosol. 12-methyl-3-oxo-tetra-decanoyl-ACP:NADP+ oxidoreductase (EC 1.1.1.100), encoded by CM170637_1_1817 or CM170637_1_3431.
- H+ + NADPH + 14-methyl-3-oxo-hexa-decanoyl-ACP <-> NADP + 14-methyl-3-hydroxy-hexa-decanoyl-ACP in the cytosol. 14-methyl-3-oxo-hexa-decanoyl-ACP:NADP+ oxidoreductase (EC 1.1.1.100), encoded by CM170637_1_1817 or CM170637_1_3431.
- H+ + NADPH + 5-methyl-3-oxo-hexanoyl-ACP <-> NADP + 5-methyl-3-hydroxy-hexanoyl-ACP in the cytosol. 5-methyl-3-oxo-hexanoyl-ACP:NADP+ oxidoreductase (EC 1.1.1.100), encoded by CM170637_1_1817 or CM170637_1_3431.
- H+ + NADPH + 7-methyl-3-oxo-octanoyl-ACP <-> NADP + 7-methyl-3-hydroxy-octanoyl-ACP in the cytosol. 7-methyl-3-oxo-octanoyl-ACP:NADP+ oxidoreductase (EC 1.1.1.100), encoded by CM170637_1_1817 or CM170637_1_3431.
- H+ + NADPH + 9-methyl-3-oxo-decanoyl-ACP <-> NADP + 9-methyl-3-hydroxy-decanoyl-ACP in the cytosol. 9-methyl-3-oxo-decanoyl-ACP:NADP+ oxidoreductase (EC 1.1.1.100), encoded by CM170637_1_1817 or CM170637_1_3431.
- H+ + NADPH + 11-methyl-3-oxo-dodecanoyl-ACP <-> NADP + 11-methyl-3-hydroxy-dodecanoyl-ACP in the cytosol. 11-methyl-3-oxo-dodecanoyl-ACP:NADP+ oxidoreductase (EC 1.1.1.100), encoded by CM170637_1_1817 or CM170637_1_3431.
- H+ + NADPH + 13-methyl-3-oxo-tetra-decanoyl-ACP <-> NADP + 13-methyl-3-hydroxy-tetra-decanoyl-ACP in the cytosol. 13-methyl-3-oxo-tetra-decanoyl-ACP:NADP+ oxidoreductase (EC 1.1.1.100), encoded by CM170637_1_1817 or CM170637_1_3431.
- H+ + NADPH + 15-methyl-3-oxo-hexa-decanoyl-ACP <-> NADP + 15-methyl-3-hydroxy-hexa-decanoyl-ACP in the cytosol. 15-methyl-3-oxo-hexa-decanoyl-ACP:NADP+ oxidoreductase (EC 1.1.1.100), encoded by CM170637_1_1817 or CM170637_1_3431.
- H+ + NADPH + 4-methyl-3-oxo-pentanoyl-ACP <-> NADP + 4-methyl-3-hydroxy-pentanoyl-ACP in the cytosol. 4-methyl-3-oxo-pentanoyl-ACP:NADP+ oxidoreductase (EC 1.1.1.100), encoded by CM170637_1_1817 or CM170637_1_3431.
- H+ + NADPH + 6-methyl-3-oxo-heptanoyl-ACP <-> NADP + 6-methyl-3-hydroxy-heptanoyl-ACP in the cytosol. 6-methyl-3-oxo-heptanoyl-ACP:NADP+ oxidoreductase (EC 1.1.1.100), encoded by CM170637_1_1817 or CM170637_1_3431.
- H+ + NADPH + 8-methyl-3-oxo-nonanoyl-ACP <-> NADP + 8-methyl-3-hydroxy-nonanoyl-ACP in the cytosol. 8-methyl-3-oxo-nonanoyl-ACP:NADP+ oxidoreductase (EC 1.1.1.100), encoded by CM170637_1_1817 or CM170637_1_3431.
- H+ + NADPH + 10-methyl-3-oxo-undecanoyl-ACP <-> NADP + 10-methyl-3-hydroxy-undecanoyl-ACP in the cytosol. 10-methyl-3-oxo-undecanoyl-ACP:NADP+ oxidoreductase (EC 1.1.1.100), encoded by CM170637_1_1817 or CM170637_1_3431.
- H+ + NADPH + 12-methyl-3-oxo-tridecanoyl-ACP <-> NADP + 12-methyl-3-hydroxy-tridecanoyl-ACP in the cytosol. 12-methyl-3-oxo-tridecanoyl-ACP:NADP+ oxidoreductase (EC 1.1.1.100), encoded by CM170637_1_1817 or CM170637_1_3431.
- H+ + NADPH + 14-methyl-3-oxo-pentadecanoyl-ACP <-> NADP + 14-methyl-3-hydroxy-pentadecanoyl-ACP in the cytosol. 14-methyl-3-oxo-pentadecanoyl-ACP:NADP+ oxidoreductase (EC 1.1.1.100), encoded by CM170637_1_1817 or CM170637_1_3431.
- H+ + NADPH + 3-Oxooctodecanoyl-ACP <-> NADP + 3-Hydroxyoctodecanoyl-ACP in the cytosol. 3-Hydroxyoctodecanoyl-ACP:NADP+ oxidoreductase (EC 1.1.1.100), encoded by CM170637_1_1817 or CM170637_1_3431.
- H+ + NADH + trans-2,3-Dehydroacyl-[acyl-carrier protein] -> NAD + Acyl-[acyl-carrier protein] in the cytosol. acyl-[acyl-carrier-protein]:NAD+ oxidoreductase (EC 1.3.1.9), no gene assigned. KEGG R01403; MetaNetX MNXR106970.
- H+ + NADPH + trans-2,3-Dehydroacyl-[acyl-carrier protein] -> NADP + Acyl-[acyl-carrier protein] in the cytosol. Acyl-[acyl-carrier protein]:NADP+ oxidoreductase (A-specific) (EC 1.3.1.10, 1.3.1.104, 1.3.1.39), encoded by CM170637_1_3386. KEGG R01404; MetaNetX MNXR106971.
- R-3-hydroxypalmitoyl-acyl-carrierprotein- <-> H2O + 2-Hexadecenoyl-[acyl-carrier protein] in the cytosol. (3R)-3-Hydroxypalmitoyl-[acyl-carrier protein] hydro-lyase (EC 4.2.1.59), encoded by CM170637_1_2325.
- H+ + NADH + (2E)-Octadecenoyl-[acp] -> NAD + Stearoyl-[acyl-carrier protein] in the cytosol. rxn07579 (EC 1.3.1.9), no gene assigned. KEGG R07765; MetaNetX MNXR111353.
- H2O + Stearoyl-[acyl-carrier protein] -> H+ + ACP + ocdca in the cytosol. RXN-9548 (EC 3.1.2.14), no gene assigned.
- H+ + NADPH + 3-oxo-cis-dodec-5-enoyl-[acyl-carrier protein] <-> NADP + (R)-3-hydroxy-cis-dodec-5-enoyl-[acyl-carrier protein] in the cytosol. 3-oxoacyl-[acyl-carrier-protein] reductase (n-C12:1) (EC 1.1.1.100), encoded by CM170637_1_1817 or CM170637_1_3431.
- (R)-3-hydroxy-cis-dodec-5-enoyl-[acyl-carrier protein] -> H2O + trans-3-cis-5-dodecenoyl-[acyl-carrier protein] in the cytosol. 3-hydroxyacyl-[acyl-carrier-protein] dehydratase (n-C12:1) (EC 4.2.1.59), encoded by CM170637_1_2325.
- H+ + NADH + trans-3-cis-5-dodecenoyl-[acyl-carrier protein] <-> NAD + cis-dodec-5-enoyl-[acyl-carrier protein] in the cytosol. enoyl-[acyl-carrier-protein] reductase (NADH) (n-C12:1) (EC 1.3.1.9), no gene assigned.
- H+ + NADPH + trans-3-cis-5-dodecenoyl-[acyl-carrier protein] <-> NADP + cis-dodec-5-enoyl-[acyl-carrier protein] in the cytosol. enoyl-[acyl-carrier-protein] reductase (NADPH) (n-C12:1) (EC 1.3.1.10, 1.3.1.104, 1.3.1.39), encoded by CM170637_1_3386.
- H+ + NADPH + 3-oxo-cis-myristol-7-eoyl-[acyl-carrier protein] <-> NADP + (R)-3-hydroxy-cis-myristol-7-eoyl-[acyl-carrier protein] in the cytosol. 3-oxoacyl-[acyl-carrier-protein] reductase (n-C14:1) (EC 1.1.1.100), encoded by CM170637_1_1817 or CM170637_1_3431.
- (R)-3-hydroxy-cis-myristol-7-eoyl-[acyl-carrier protein] -> H2O + trans-3-cis-7-myristoleoyl-[acyl-carrier protein] in the cytosol. 3-hydroxyacyl-[acyl-carrier-protein] dehydratase (n-C14:1) (EC 4.2.1.59), encoded by CM170637_1_2325.
- H+ + NADH + trans-3-cis-7-myristoleoyl-[acyl-carrier protein] <-> NAD + Tetradecenoyl-ACP in the cytosol. enoyl-[acyl-carrier-protein] reductase (NADH) (n-C14:1) (EC 1.3.1.9), no gene assigned.
- H+ + NADPH + trans-3-cis-7-myristoleoyl-[acyl-carrier protein] <-> NADP + Tetradecenoyl-ACP in the cytosol. enoyl-[acyl-carrier-protein] reductase (NADPH) (n-C14:1) (EC 1.3.1.10, 1.3.1.104, 1.3.1.39), encoded by CM170637_1_3386.
- H+ + NADPH + 3-oxo-cis-palm-9-eoyl-[acyl-carrier protein] <-> NADP + (R)-3-hydroxy-cis-palm-9-eoyl-[acyl-carrier protein] in the cytosol. 3-oxoacyl-[acyl-carrier-protein] reductase (n-C16:1) (EC 1.1.1.100), encoded by CM170637_1_1817 or CM170637_1_3431.
- (R)-3-hydroxy-cis-palm-9-eoyl-[acyl-carrier protein] -> H2O + trans-3-cis-9-palmitoleoyl-[acyl-carrier protein] in the cytosol. 3-hydroxyacyl-[acyl-carrier-protein] dehydratase (n-C16:1) (EC 4.2.1.59), encoded by CM170637_1_2325.
- H+ + NADH + trans-3-cis-9-palmitoleoyl-[acyl-carrier protein] <-> NAD + Hexadecenoyl-ACP in the cytosol. enoyl-[acyl-carrier-protein] reductase (NADH) (n-C16:1) (EC 1.3.1.9), no gene assigned.
- H+ + NADPH + trans-3-cis-9-palmitoleoyl-[acyl-carrier protein] <-> NADP + Hexadecenoyl-ACP in the cytosol. enoyl-[acyl-carrier-protein] reductase (NADPH) (n-C16:1) (EC 1.3.1.10, 1.3.1.104, 1.3.1.39), encoded by CM170637_1_3386.
- H+ + NADPH + 3-Oxooctadecanoyl-[acyl-carrier protein] <-> NADP + R-3-Hydroxyoctadecanoyl-acyl-carrierprotein- in the cytosol. 3-oxoacyl-[acyl-carrier-protein] reductase (n-C18:0) (EC 1.1.1.100), encoded by CM170637_1_1817 or CM170637_1_3431.
- R-3-Hydroxyoctadecanoyl-acyl-carrierprotein- -> H2O + trans-octadec-2-enoyl-[acyl-carrier protein] in the cytosol. 3-hydroxyacyl-[acyl-carrier-protein] dehydratase (n-C18:0) (EC 4.2.1.59), encoded by CM170637_1_2325. KEGG R07764; MetaNetX MNXR94883.
- H+ + NADPH + 3-oxo-cis-vacc-11-enoyl-[acyl-carrier protein] <-> NADP + (R)-3-hydroxy-cis-vacc-11-enoyl-[acyl-carrier protein] in the cytosol. 3-oxoacyl-[acyl-carrier-protein] reductase (n-C18:1) (EC 1.1.1.100), encoded by CM170637_1_1817 or CM170637_1_3431.
- (R)-3-hydroxy-cis-vacc-11-enoyl-[acyl-carrier protein] -> H2O + trans-3-cis-11-vacceoyl-[acyl-carrier protein] in the cytosol. 3-hydroxyacyl-[acyl-carrier-protein] dehydratase (n-C18:1) (EC 4.2.1.59), encoded by CM170637_1_2325.
- H+ + NADH + trans-3-cis-11-vacceoyl-[acyl-carrier protein] <-> NAD + Octadecenoyl-ACP in the cytosol. enoyl-[acyl-carrier-protein] reductase (NADH) (n-C18:1) (EC 1.3.1.9), no gene assigned.
- H+ + NADPH + trans-3-cis-11-vacceoyl-[acyl-carrier protein] <-> NADP + Octadecenoyl-ACP in the cytosol. enoyl-[acyl-carrier-protein] reductase (NADPH) (n-C18:1) (EC 1.3.1.10, 1.3.1.104, 1.3.1.39), encoded by CM170637_1_3386.
- H2O + Octadecanoyl-ACP -> H+ + ACP + ocdca in the cytosol. fatty-acyl-ACP hydrolase (EC 3.1.2.14), no gene assigned.

Genes: CM170637_1_239, CM170637_1_1885, CM170637_1_1886, CM170637_1_1482, CM170637_1_17, CM170637_1_645, CM170637_1_2325, CM170637_1_1817, CM170637_1_3431, CM170637_1_2130, CM170637_1_2956, CM170637_1_309, CM170637_1_3435, CM170637_1_809, CM170637_1_3386, CM170637_1_2975, CM170637_1_4089